AGORA2 Clostridium botulinum B str Eklund 17B: Glycerophospholipid metabolism (part 2 of 2)
Organism: Clostridium botulinum B str Eklund 17B
195 reactions and 68 genes.

reaction | equation | compartment | EC | gene rule | PMID
DASYNI14: isotetradecanoyl-phosphatidate cytidylyltransferase | CTP + H+ + 1,2-diisotetradecanoyl-sn-glycerol 3-phosphate (12-methyl-tridecanoyl, iso-C14) => CDP-1,2-diisotetradecanoylglycerol (12-methyl-tridecanoyl, iso-C14) + Diphosphate | cytosol | 2.7.7.41 | WP_012423788.1 or CB17B_RS06145 | -
PGSAI14: isotetradecanoyl-CDPdiacylglycerolsn-glycerol-3-phosphate 3-phosphatidyltransferase | CDP-1,2-diisotetradecanoylglycerol (12-methyl-tridecanoyl, iso-C14) + Glycerol 3-phosphate => CMP + H+ + Phosphatidylglycerophosphate (12-methyltridecanoyl, iso-C14) | cytosol | 2.7.8.5 | CB17B_RS06260 or WP_012424315.1 | -
PGPPI14: isotetradecanoyl-Phosphatidylglycerophosphate phosphohydrolase | H2O + Phosphatidylglycerophosphate (12-methyltridecanoyl, iso-C14) => Phosphatidylglycerol (12-methyltridecanoyl, iso-C14) + phosphate | cytosol | 3.1.3.27 | CB17B_RS16565 | -
PSSAI14: isotetradecanoyl-CDPdiacylglycerol-serine O-phosphatidyltransferase | CDP-1,2-diisotetradecanoylglycerol (12-methyl-tridecanoyl, iso-C14) + L-serine => CMP + H+ + Phosphatidylserine (12-methyl-tridecanoyl, iso-C14) | cytosol | 2.7.8.8 | CB17B_RS14765 or WP_012422617.1 | -
PSDI14: isotetradecanoyl-phosphatidylserine decarboxylase | H+ + Phosphatidylserine (12-methyl-tridecanoyl, iso-C14) => CO2 + Phosphatidylethanolamine (12-methyl-tridecanoyl, iso-C14) | cytosol | 4.1.1.65 | CB17B_RS00240 | -
G3PATI15: isopentadecanoyl-glycerol-3-phosphate O-acyltransferase | Glycerol 3-phosphate + H+ + fa3coa,Iso-C15:0 CoA Isopentadecanoyl-CoA => 1-isopentadecanoyl-sn-glycerol 3-phosphate (13-methyl-tetradecanoyl, iso-C15) + CoA | cytosol | 2.3.1.15 | CB17B_RS06020 and unknown gene | -
ACOAAGPATI15: isopentadecanoyl-1-acylglycerol-3-phosphate O-acyltransferase | 1-isopentadecanoyl-sn-glycerol 3-phosphate (13-methyl-tetradecanoyl, iso-C15) + fa3coa,Iso-C15:0 CoA Isopentadecanoyl-CoA => CoA + H+ + 1,2-diisopentadecanoyl-sn-glycerol 3-phosphate (13-methyl-tetradecanoyl, iso-C15) | cytosol | 2.3.1.51 | CB17B_RS16650 or WP_012425417.1 or WP_012423058.1 or CB17B_RS14720 | -
DASYNI15: isopentadecanoyl-phosphatidate cytidylyltransferase | CTP + H+ + 1,2-diisopentadecanoyl-sn-glycerol 3-phosphate (13-methyl-tetradecanoyl, iso-C15) => CDP-1,2-diisopentadecanoylglycerol (13-methyl-tetradecanoyl, iso-C15) + Diphosphate | cytosol | 2.7.7.41 | CB17B_RS06145 or WP_012423788.1 | -
PGSAI15: isopentadecanoyl-CDPdiacylglycerolsn-glycerol-3-phosphate 3-phosphatidyltransferase | CDP-1,2-diisopentadecanoylglycerol (13-methyl-tetradecanoyl, iso-C15) + Glycerol 3-phosphate => CMP + H+ + Phosphatidylglycerophosphate (13-methyltetradecanoyl, iso-C15) | cytosol | 2.7.8.5 | CB17B_RS06260 or WP_012424315.1 | -
PGPPI15: isopentadecanoyl-Phosphatidylglycerophosphate phosphohydrolase | H2O + Phosphatidylglycerophosphate (13-methyltetradecanoyl, iso-C15) => Phosphatidylglycerol (13-methyltetradecanoyl, iso-C15) + phosphate | cytosol | 3.1.3.27 | CB17B_RS16565 | -
PSSAI15: isopentadecanoyl-CDPdiacylglycerol-serine O-phosphatidyltransferase | CDP-1,2-diisopentadecanoylglycerol (13-methyl-tetradecanoyl, iso-C15) + L-serine => CMP + H+ + Phosphatidylserine (13-methyl-tetradecanoyl, iso-C15) | cytosol | 2.7.8.8 | CB17B_RS14765 or WP_012422617.1 | -
PSDI15: isopentadecanoyl-phosphatidylserine decarboxylase | H+ + Phosphatidylserine (13-methyl-tetradecanoyl, iso-C15) => CO2 + Phosphatidylethanolamine (13-methyl-tetradecanoyl, iso-C15) | cytosol | 4.1.1.65 | CB17B_RS00240 | -
G3PATI16: isohexadecanoyl-glycerol-3-phosphate O-acyltransferase | Glycerol 3-phosphate + H+ + fa6coa,Iso-C16:0 CoA Isohexadecanoyl-CoA => 1-isohexadecanoyl-sn-glycerol 3-phosphate (14-methyl-pentadecanoyl, iso-C16) + CoA | cytosol | 2.3.1.15 | unknown gene and CB17B_RS06020 | -
ACOAAGPATI16: isohexadecanoyl-1-acylglycerol-3-phosphate O-acyltransferase | 1-isohexadecanoyl-sn-glycerol 3-phosphate (14-methyl-pentadecanoyl, iso-C16) + fa6coa,Iso-C16:0 CoA Isohexadecanoyl-CoA => CoA + H+ + 1,2-diisohexadecanoyl-sn-glycerol 3-phosphate (14-methyl-pentadecanoyl, iso-C16) | cytosol | 2.3.1.51 | CB17B_RS16650 or WP_012425417.1 or CB17B_RS14720 or WP_012423058.1 | -
DASYNI16: isohexadecanoyl-phosphatidate cytidylyltransferase | CTP + H+ + 1,2-diisohexadecanoyl-sn-glycerol 3-phosphate (14-methyl-pentadecanoyl, iso-C16) => CDP-1,2-diisohexadecanoylglycerol (14-methyl-pentadecanoyl, iso-C16) + Diphosphate | cytosol | 2.7.7.41 | WP_012423788.1 or CB17B_RS06145 | -
PGSAI16: isohexadecanoyl-CDPdiacylglycerolsn-glycerol-3-phosphate 3-phosphatidyltransferase | CDP-1,2-diisohexadecanoylglycerol (14-methyl-pentadecanoyl, iso-C16) + Glycerol 3-phosphate => CMP + H+ + Phosphatidylglycerophosphate (14-methylpentadecanoyl, iso-C16) | cytosol | 2.7.8.5 | WP_012424315.1 or CB17B_RS06260 | -
PGPPI16: isohexadecanoyl-Phosphatidylglycerophosphate phosphohydrolase | H2O + Phosphatidylglycerophosphate (14-methylpentadecanoyl, iso-C16) => Phosphatidylglycerol (14-methylpentadecanoyl, iso-C16) + phosphate | cytosol | 3.1.3.27 | CB17B_RS16565 | -
PSSAI16: isohexadecanoyl-CDPdiacylglycerol-serine O-phosphatidyltransferase | CDP-1,2-diisohexadecanoylglycerol (14-methyl-pentadecanoyl, iso-C16) + L-serine => CMP + H+ + Phosphatidylserine (14-methyl-pentadecanoyl, iso-C16) | cytosol | 2.7.8.8 | CB17B_RS14765 or WP_012422617.1 | -
PSDI16: isohexadecanoyl-phosphatidylserine decarboxylase | H+ + Phosphatidylserine (14-methyl-pentadecanoyl, iso-C16) => CO2 + Phosphatidylethanolamine (14-methyl-pentadecanoyl, iso-C16) | cytosol | 4.1.1.65 | CB17B_RS00240 | -
G3PATI17: isoheptadecanoyl-glycerol-3-phosphate O-acyltransferase | Glycerol 3-phosphate + fa11coa, Iso-C17:0 CoA Isoheptadecanoyl-CoA => 1-isoheptadecanoyl-sn-glycerol 3-phosphate (15-methyl-hexadecanoyl, iso-C17) + CoA | cytosol | 2.3.1.15 | CB17B_RS06020 and unknown gene | -
ACOAAGPATI17: isoheptadecanoyl-1-acylglycerol-3-phosphate O-acyltransferase | 1-isoheptadecanoyl-sn-glycerol 3-phosphate (15-methyl-hexadecanoyl, iso-C17) + fa11coa, Iso-C17:0 CoA Isoheptadecanoyl-CoA => CoA + 1,2-diisoheptadecanoyl-sn-glycerol 3-phosphate (15-methyl-hexadecanoyl, iso-C17) | cytosol | 2.3.1.51 | CB17B_RS16650 or WP_012425417.1 or WP_012423058.1 or CB17B_RS14720 | -
DASYNI17: isoheptadecanoyl-phosphatidate cytidylyltransferase | CTP + H+ + 1,2-diisoheptadecanoyl-sn-glycerol 3-phosphate (15-methyl-hexadecanoyl, iso-C17) => CDP-1,2-diisoheptadecanoylglycerol (15-methyl-hexadecanoyl, iso-C17) + Diphosphate | cytosol | 2.7.7.41 | CB17B_RS06145 or WP_012423788.1 | -
PGSAI17: isoheptadecanoyl-CDPdiacylglycerolsn-glycerol-3-phosphate 3-phosphatidyltransferase | CDP-1,2-diisoheptadecanoylglycerol (15-methyl-hexadecanoyl, iso-C17) + Glycerol 3-phosphate => CMP + H+ + Phosphatidylglycerophosphate (15-methyl-hexadecanoyl, iso-C17) | cytosol | 2.7.8.5 | CB17B_RS06260 or WP_012424315.1 | -
PGPPI17: isoheptadecanoyl-Phosphatidylglycerophosphate phosphohydrolase | H2O + Phosphatidylglycerophosphate (15-methyl-hexadecanoyl, iso-C17) => Phosphatidylglycerol (15-methyl-hexadecanoyl, iso-C17) + phosphate | cytosol | 3.1.3.27 | CB17B_RS16565 | -
PSSAI17: isoheptadecanoyl-CDPdiacylglycerol-serine O-phosphatidyltransferase | CDP-1,2-diisoheptadecanoylglycerol (15-methyl-hexadecanoyl, iso-C17) + L-serine => CMP + H+ + Phosphatidylserine (15-methyl-hexadecanoyl, iso-C17) | cytosol | 2.7.8.8 | WP_012422617.1 or CB17B_RS14765 | -
PSDI17: isoheptadecanoyl-phosphatidylserine decarboxylase | H+ + Phosphatidylserine (15-methyl-hexadecanoyl, iso-C17) => CO2 + Phosphatidylethanolamine (15-methyl-hexadecanoyl, iso-C17) | cytosol | 4.1.1.65 | CB17B_RS00240 | -
G3PCT: glycerol-3-phosphate cytidylyltransferase | CTP + Glycerol 3-phosphate + H+ => CDPglycerol + Diphosphate | cytosol | 2.7.7.39 | - | -
G3PD2: glycerol-3-phosphate dehydrogenase (NADP) | Glycerol 3-phosphate + NADP+ => Dihydroxyacetone phosphate + H+ + NADPH | cytosol | 1.1.1.94 | CB17B_RS05850 or CB17B_RS05850 | -
G3PD5: glycerol-3-phosphate dehydrogenase (ubiquinone-8) | Glycerol 3-phosphate + Ubiquinone-8 => Dihydroxyacetone phosphate + Ubiquinol-8 | cytosol | 1.1.99.5 | CB17B_RS05070 or CB17B_RS00075 | -
G3PD8: glycerol 3 phosphate dehydrogenase FAD | FAD + Glycerol 3-phosphate => Dihydroxyacetone phosphate + FADH2 | cytosol | 1.1.5.3 | CB17B_RS00075 or CB17B_RS05070 | -
PSSA140: Phosphatidylserine syntase (n-C14:0) | CDP-1,2-ditetradecanoylglycerol + L-serine => CMP + H+ + phosphatidylserine (ditetradecanoyl, n-C14:0) | cytosol | 2.7.8.8 | CB17B_RS14765 or WP_012422617.1 | -
PSD140: Phosphatidylserine decarboxylase (n-C14:0) | H+ + phosphatidylserine (ditetradecanoyl, n-C14:0) => CO2 + phosphatidylethanolamine (ditetradecanoyl, n-C14:0) | cytosol | 4.1.1.65 | CB17B_RS00240 | -
APAT: apolipoprotein N acyl transferase | Acetyl-CoA + H2O + 2,3,4,5-Tetrahydrodipicolinate <=> N Acetyl L 2 amino 6 oxopimelate + CoA | cytosol | 2.3.1.- | 508765.6.2410.peg | -
DABGGAH: 1,2-Diacyl-3-beta-D-galactosyl-sn-glycerol acylhydrolase | D-Galactosyldiacylglycerol + 2 H2O <=> Galactosylglycerol + 2 R total + 2 H+ | cytosol | - | CB17B_RS15885 or CB17B_RS15890 | -
DAGK120: diacylglycerol kinase (n-C12:0) | 1,2-Diacyl-sn-glycerol (didodecanoyl, n-C12:0) + ATP => ADP + H+ + 1,2-didodecanoyl-sn-glycerol 3-phosphate | cytosol | 2.7.1.107 | WP_012424392.1 or CB17B_RS04410 or WP_012425571.1 | -
DAGK140: diacylglycerol kinase (n-C14:0) | 1,2-Diacyl-sn-glycerol (ditetradecanoyl, n-C14:0) + ATP => ADP + H+ + 1,2-ditetradecanoyl-sn-glycerol 3-phosphate | cytosol | 2.7.1.107 | WP_012425571.1 or CB17B_RS04410 or WP_012424392.1 | -
DAGK141: diacylglycerol kinase (n-C14:1) | 1,2-Diacyl-sn-glycerol (ditetradec-7-enoyl, n-C14:1) + ATP => ADP + H+ + 1,2-ditetradec-7-enoyl-sn-glycerol 3-phosphate | cytosol | 2.7.1.107 | WP_012424392.1 or CB17B_RS04410 or WP_012425571.1 | -
DAGK160: diacylglycerol kinase (n-C16:0) | 1,2-Diacyl-sn-glycerol (dihexadecanoyl, n-C16:0) + ATP => ADP + H+ + 1,2-dihexadecanoyl-sn-glycerol 3-phosphate | cytosol | 2.7.1.107 | CB17B_RS04410 or WP_012424392.1 or WP_012425571.1 | -
DAGK161: diacylglycerol kinase (n-C16:1) | 1,2-Diacyl-sn-glycerol (dihexadec-9-enoyl, n-C16:1) + ATP => ADP + H+ + 1,2-dihexadec-9-enoyl-sn-glycerol 3-phosphate | cytosol | 2.7.1.107 | WP_012425571.1 or CB17B_RS04410 or WP_012424392.1 | -
DAGK180: diacylglycerol kinase (n-C18:0) | 1,2-Diacyl-sn-glycerol (dioctadecanoyl, n-C18:0) + ATP => ADP + H+ + 1,2-dioctadecanoyl-sn-glycerol 3-phosphate | cytosol | 2.7.1.107 | WP_012425571.1 or CB17B_RS04410 or WP_012424392.1 | -
DAGK181: diacylglycerol kinase (n-C18:1) | 1,2-Diacyl-sn-glycerol (dioctadec-11-enoyl, n-C18:1) + ATP => ADP + H+ + 1,2-dioctadec-11-enoyl-sn-glycerol 3-phosphate | cytosol | 2.7.1.107 | CB17B_RS04410 or WP_012424392.1 or WP_012425571.1 | -
EPCTX: Ethanolamine-Phosphate Cytidylyltransferase | (2-Aminoethyl)phosphonate + CTP + H+ => CMP-2-aminoethylphosphonate + Diphosphate | cytosol | 2.7.7.14 | CB17B_RS02855 | -
GPDDA1: Glycerophosphodiester Phosphodiesterase (Glycerophosphocholine) | sn-Glycero-3-phosphocholine + H2O => Choline + Glycerol 3-phosphate + H+ | cytosol | 3.1.4.2, 3.1.4.46 | CB17B_RS08825 or WP_012425650.1 or CB17B_RS16945 | -
CHOLDH: Choline dehydrogenase (NADP) | Choline + NADP+ <=> betaine aldehyde + H+ + NADPH | cytosol | - | WP_012425447.1 or WP_012425854.1 or CB17B_RS08405 or WP_012425595.1 or CB17B_RS14365 or WP_012424983.1 or CB17B_RS15970 or WP_012423960.1 or WP_012423408.1 | -
IAHDGK: anteisoheptadecanoyl-Diacylglycerol kinase | 1,2-Dianteisoheptadecanoyl-sn-glycerol + ATP => ADP + H+ + 1,2-dianteisoheptadecanoyl-sn-glycerol 3-phosphate (14-methyl-hexadecanoyl, anteiso-C17) | cytosol | 2.7.1.107 | WP_012424392.1 or CB17B_RS04410 or WP_012425571.1 | -
IAPDGK: anteisopentadecanoyl-Diacylglycerol kinase | 1,2-Dianteisopentadecanoyl-sn-glycerol + ATP => ADP + H+ + 1,2-dianteisopentadecanoyl-sn-glycerol 3-phosphate (12-methyl-tetradecanoyl, anteiso-C15) | cytosol | 2.7.1.107 | WP_012424392.1 or CB17B_RS04410 or WP_012425571.1 | -
IHDGK: isoheptadecanoyl-Diacylglycerol kinase | 1,2-Diisoheptadecanoyl-sn-glycerol + ATP => ADP + H+ + 1,2-diisoheptadecanoyl-sn-glycerol 3-phosphate (15-methyl-hexadecanoyl, iso-C17) | cytosol | 2.7.1.107 | WP_012425571.1 or WP_012424392.1 or CB17B_RS04410 | -
IHXDGK: isohexadecanoyl-Diacylglycerol kinase | 1,2-Diisohexadecanoyl-sn-glycerol + ATP => ADP + H+ + 1,2-diisohexadecanoyl-sn-glycerol 3-phosphate (14-methyl-pentadecanoyl, iso-C16) | cytosol | 2.7.1.107 | WP_012424392.1 or CB17B_RS04410 or WP_012425571.1 | -
IPDGK: isopentadecanoyl-Diacylglycerol kinase | 1,2-Diisopentadecanoyl-sn-glycerol + ATP => ADP + H+ + 1,2-diisopentadecanoyl-sn-glycerol 3-phosphate (13-methyl-tetradecanoyl, iso-C15) | cytosol | 2.7.1.107 | WP_012425571.1 or WP_012424392.1 or CB17B_RS04410 | -
ITDGK: isotetradecanoyl-Diacylglycerol kinase | 1,2-Diisotetradecanoyl-sn-glycerol + ATP => ADP + H+ + 1,2-diisotetradecanoyl-sn-glycerol 3-phosphate (12-methyl-tridecanoyl, iso-C14) | cytosol | 2.7.1.107 | WP_012424392.1 or CB17B_RS04410 or WP_012425571.1 | -
LPCHOL23AM: Lysolecithin 2,3-acylmutase | 2-Acyl-Sn-Glycero-3-Phosphocholine <=> lysophosphatidylcholine | cytosol | - | WP_012422681.1 or CB17B_RS01475 | -
LPLIPAL1E120: Lysophospholipase L1 (2-acylglycerophosphoethanolamine, n-C12:0) | 1-Acyl-sn-glycero-3-phosphoethanolamine (n-C12:0) + H2O => laurate + sn-Glycero-3-phosphoethanolamine + H+ | cytosol | 3.1.1.5 | (WP_012423744.1 or WP_012425743.1 or CB17B_RS00520) or (CB17B_RS11110 or CB17B_RS08380) | -
GPDDA2: Glycerophosphodiester phosphodiesterase (Glycerophosphoethanolamine) | sn-Glycero-3-phosphoethanolamine + H2O => Ethanolamine + Glycerol 3-phosphate + H+ | cytosol | 3.1.4.46 | CB17B_RS08825 or WP_012425650.1 or CB17B_RS16945 | -
LPLIPAL1E140: Lysophospholipase L1 (2-acylglycerophosphoethanolamine, n-C14:0) | 1-Acyl-sn-glycero-3-phosphoethanolamine (n-C14:0) + H2O => sn-Glycero-3-phosphoethanolamine + H+ + tetradecanoate (n-C14:0) | cytosol | 3.1.1.5 | (WP_012423744.1 or WP_012425743.1 or CB17B_RS00520) or (CB17B_RS11110 or CB17B_RS08380) | -
LPLIPAL1E141: Lysophospholipase L1 (2-acylglycerophosphoethanolamine, n-C14:1) | 1-Acyl-sn-glycero-3-phosphoethanolamine (n-C14:1) + H2O => sn-Glycero-3-phosphoethanolamine + H+ + tetradecenoate (n-C14:1) | cytosol | 3.1.1.5 | (WP_012425743.1 or CB17B_RS00520 or WP_012423744.1) or (CB17B_RS08380 or CB17B_RS11110) | -
LPLIPAL1E160: Lysophospholipase L1 (2-acylglycerophosphoethanolamine, n-C16:0) | 1-Acyl-sn-glycero-3-phosphoethanolamine (n-C16:0) + H2O => sn-Glycero-3-phosphoethanolamine + H+ + Hexadecanoate (n-C16:0) | cytosol | 3.1.1.5 | (WP_012423744.1 or CB17B_RS00520 or WP_012425743.1) or (CB17B_RS11110 or CB17B_RS08380) | -
LPLIPAL1E161: Lysophospholipase L1 (2-acylglycerophosphoethanolamine, n-C16:1) | 1-Acyl-sn-glycero-3-phosphoethanolamine (n-C16:1) + H2O => sn-Glycero-3-phosphoethanolamine + H+ + Hexadecenoate (n-C16:1) | cytosol | 3.1.1.5 | (CB17B_RS00520 or WP_012425743.1 or WP_012423744.1) or (CB17B_RS11110 or CB17B_RS08380) | -
LPLIPAL1E180: Lysophospholipase L1 (2-acylglycerophosphoethanolamine, n-C18:0) | 1-Acyl-sn-glycero-3-phosphoethanolamine (n-C18:0) + H2O => sn-Glycero-3-phosphoethanolamine + H+ + octadecanoate (n-C18:0) | cytosol | 3.1.1.5 | (WP_012425743.1 or CB17B_RS00520 or WP_012423744.1) or (CB17B_RS08380 or CB17B_RS11110) | -
LPLIPAL1E181: Lysophospholipase L1 (2-acylglycerophosphoethanolamine, n-C18:1) | 1-Acyl-sn-glycero-3-phosphoethanolamine (n-C18:1) + H2O => sn-Glycero-3-phosphoethanolamine + H+ + octadecenoate (n-C18:1) | cytosol | 3.1.1.5 | (WP_012425743.1 or CB17B_RS00520 or WP_012423744.1) or (CB17B_RS11110 or CB17B_RS08380) | -
LPLIPAL1G120: Lysophospholipase L1 (2-acylglycerophosphoglycerol, n-C12:0) | 1-Acyl-sn-glycero-3-phosphoglycerol (n-C12:0) + H2O => laurate + Glycerophosphoglycerol + H+ | cytosol | 3.1.1.5 | (WP_012423744.1 or WP_012425743.1 or CB17B_RS00520) or (CB17B_RS08380 or CB17B_RS11110) | -
GPDDA4: Glycerophosphodiester phosphodiesterase (Glycerophosphoglycerol) | Glycerophosphoglycerol + H2O => Glycerol 3-phosphate + Glycerol + H+ | cytosol | 3.1.4.46 | CB17B_RS08825 or WP_012425650.1 or CB17B_RS16945 | -
LPLIPAL1G140: Lysophospholipase L1 (2-acylglycerophosphoglycerol, n-C14:0) | 1-Acyl-sn-glycero-3-phosphoglycerol (n-C14:0) + H2O => Glycerophosphoglycerol + H+ + tetradecanoate (n-C14:0) | cytosol | 3.1.1.5 | (CB17B_RS00520 or WP_012425743.1 or WP_012423744.1) or (CB17B_RS11110 or CB17B_RS08380) | -
LPLIPAL1G141: Lysophospholipase L1 (2-acylglycerophosphoglycerol, n-C14:1) | 1-Acyl-sn-glycero-3-phosphoglycerol (n-C14:1) + H2O => Glycerophosphoglycerol + H+ + tetradecenoate (n-C14:1) | cytosol | 3.1.1.5 | (WP_012423744.1 or WP_012425743.1 or CB17B_RS00520) or (CB17B_RS08380 or CB17B_RS11110) | -
LPLIPAL1G160: Lysophospholipase L1 (2-acylglycerophosphoglycerol, n-C16:0) | 1-Acyl-sn-glycero-3-phosphoglycerol (n-C16:0) + H2O => Glycerophosphoglycerol + H+ + Hexadecanoate (n-C16:0) | cytosol | 3.1.1.5 | (WP_012425743.1 or CB17B_RS00520 or WP_012423744.1) or (CB17B_RS08380 or CB17B_RS11110) | -
LPLIPAL1G161: Lysophospholipase L1 (2-acylglycerophosphoglycerol, n-C16:1) | 1-Acyl-sn-glycero-3-phosphoglycerol (n-C16:1) + H2O => Glycerophosphoglycerol + H+ + Hexadecenoate (n-C16:1) | cytosol | 3.1.1.5 | (CB17B_RS00520 or WP_012425743.1 or WP_012423744.1) or (CB17B_RS08380 or CB17B_RS11110) | -
LPLIPAL1G180: Lysophospholipase L1 (2-acylglycerophosphoglycerol, n-C18:0) | 1-Acyl-sn-glycero-3-phosphoglycerol (n-C18:0) + H2O => Glycerophosphoglycerol + H+ + octadecanoate (n-C18:0) | cytosol | 3.1.1.5 | (WP_012425743.1 or CB17B_RS00520 or WP_012423744.1) or (CB17B_RS08380 or CB17B_RS11110) | -
LPLIPAL1G181: Lysophospholipase L1 (2-acylglycerophosphoglycerol, n-C18:1) | 1-Acyl-sn-glycero-3-phosphoglycerol (n-C18:1) + H2O => Glycerophosphoglycerol + H+ + octadecenoate (n-C18:1) | cytosol | 3.1.1.5 | (WP_012425743.1 or CB17B_RS00520 or WP_012423744.1) or (CB17B_RS11110 or CB17B_RS08380) | -
LPLIPAL2A120: Lysophospholipase L2 (2-acylglycerophosphotidate, n-C12:0) | 2-dodecanoyl-sn-glycerol 3-phosphate + H2O => laurate + Glycerol 3-phosphate + 2 H+ | cytosol | 3.1.1.5 | (WP_012423744.1 or CB17B_RS00520 or WP_012425743.1) or (CB17B_RS08380 or CB17B_RS11110) | -
LPLIPAL2A140: Lysophospholipase L2 (2-acylglycerophosphotidate, n-C14:0) | 2-tetradecanoyl-sn-glycerol 3-phosphate + H2O => Glycerol 3-phosphate + 2 H+ + tetradecanoate (n-C14:0) | cytosol | 3.1.1.5 | (WP_012423744.1 or CB17B_RS00520 or WP_012425743.1) or (CB17B_RS11110 or CB17B_RS08380) | -
LPLIPAL2A141: Lysophospholipase L2 (2-acylglycerophosphotidate, n-C14:1) | 2-tetradec-7-enoyl-sn-glycerol 3-phosphate + H2O => Glycerol 3-phosphate + 2 H+ + tetradecenoate (n-C14:1) | cytosol | 3.1.1.5 | (WP_012423744.1 or CB17B_RS00520 or WP_012425743.1) or (CB17B_RS11110 or CB17B_RS08380) | -
LPLIPAL2A160: Lysophospholipase L2 (2-acylglycerophosphotidate, n-C16:0) | 2-hexadecanoyl-sn-glycerol 3-phosphate + H2O => Glycerol 3-phosphate + 2 H+ + Hexadecanoate (n-C16:0) | cytosol | 3.1.1.5 | (WP_012425743.1 or CB17B_RS00520 or WP_012423744.1) or (CB17B_RS08380 or CB17B_RS11110) | -
LPLIPAL2A161: Lysophospholipase L2 (2-acylglycerophosphotidate, n-C16:1) | 2-hexadec-9-enoyl-sn-glycerol 3-phosphate + H2O => Glycerol 3-phosphate + 2 H+ + Hexadecenoate (n-C16:1) | cytosol | 3.1.1.5 | (WP_012423744.1 or CB17B_RS00520 or WP_012425743.1) or (CB17B_RS08380 or CB17B_RS11110) | -
LPLIPAL2A180: Lysophospholipase L2 (2-acylglycerophosphotidate, n-C18:0) | 2-octadecanoyl-sn-glycerol 3-phosphate + H2O => Glycerol 3-phosphate + 2 H+ + octadecanoate (n-C18:0) | cytosol | 3.1.1.5 | (CB17B_RS00520 or WP_012425743.1 or WP_012423744.1) or (CB17B_RS11110 or CB17B_RS08380) | -
LPLIPAL2A181: Lysophospholipase L2 (2-acylglycerophosphotidate, n-C18:1) | 2-octadec-11-enoyl-sn-glycerol 3-phosphate + H2O => Glycerol 3-phosphate + 2 H+ + octadecenoate (n-C18:1) | cytosol | 3.1.1.5 | (WP_012423744.1 or WP_012425743.1 or CB17B_RS00520) or (CB17B_RS11110 or CB17B_RS08380) | -
LPLIPAL2E120: Lysophospholipase L2 (2-acylglycerophosphoethanolamine, n-C12:0) | 2-Acyl-sn-glycero-3-phosphoethanolamine (n-C12:0) + H2O => laurate + sn-Glycero-3-phosphoethanolamine + H+ | cytosol | 3.1.1.5 | (WP_012423744.1 or WP_012425743.1 or CB17B_RS00520) or (CB17B_RS11110 or CB17B_RS08380) | -
LPLIPAL2E140: Lysophospholipase L2 (2-acylglycerophosphoethanolamine, n-C14:0) | 2-Acyl-sn-glycero-3-phosphoethanolamine (n-C14:0) + H2O => sn-Glycero-3-phosphoethanolamine + H+ + tetradecanoate (n-C14:0) | cytosol | 3.1.1.5 | (WP_012423744.1 or WP_012425743.1 or CB17B_RS00520) or (CB17B_RS11110 or CB17B_RS08380) | -
LPLIPAL2E141: Lysophospholipase L2 (2-acylglycerophosphoethanolamine, n-C14:1) | 2-Acyl-sn-glycero-3-phosphoethanolamine (n-C14:1) + H2O => sn-Glycero-3-phosphoethanolamine + H+ + tetradecenoate (n-C14:1) | cytosol | 3.1.1.5 | (WP_012423744.1 or CB17B_RS00520 or WP_012425743.1) or (CB17B_RS08380 or CB17B_RS11110) | -
LPLIPAL2E160: Lysophospholipase L2 (2-acylglycerophosphoethanolamine, n-C16:0) | 2-Acyl-sn-glycero-3-phosphoethanolamine (n-C16:0) + H2O => sn-Glycero-3-phosphoethanolamine + H+ + Hexadecanoate (n-C16:0) | cytosol | 3.1.1.5 | (WP_012425743.1 or CB17B_RS00520 or WP_012423744.1) or (CB17B_RS11110 or CB17B_RS08380) | -
LPLIPAL2E161: Lysophospholipase L2 (2-acylglycerophosphoethanolamine, n-C16:1) | 2-Acyl-sn-glycero-3-phosphoethanolamine (n-C16:1) + H2O => sn-Glycero-3-phosphoethanolamine + H+ + Hexadecenoate (n-C16:1) | cytosol | 3.1.1.5 | (WP_012423744.1 or CB17B_RS00520 or WP_012425743.1) or (CB17B_RS08380 or CB17B_RS11110) | -
LPLIPAL2E180: Lysophospholipase L2 (2-acylglycerophosphoethanolamine, n-C18:0) | 2-Acyl-sn-glycero-3-phosphoethanolamine (n-C18:0) + H2O => sn-Glycero-3-phosphoethanolamine + H+ + octadecanoate (n-C18:0) | cytosol | 3.1.1.5 | (WP_012423744.1 or CB17B_RS00520 or WP_012425743.1) or (CB17B_RS11110 or CB17B_RS08380) | -
LPLIPAL2E181: Lysophospholipase L2 (2-acylglycerophosphoethanolamine, n-C18:1) | 2-Acyl-sn-glycero-3-phosphoethanolamine (n-C18:1) + H2O => sn-Glycero-3-phosphoethanolamine + H+ + octadecenoate (n-C18:1) | cytosol | 3.1.1.5 | (WP_012425743.1 or CB17B_RS00520 or WP_012423744.1) or (CB17B_RS08380 or CB17B_RS11110) | -
LPLIPAL2G120: Lysophospholipase L2 (2-acylglycerophosphoglycerol, n-C12:0) | 2-Acyl-sn-glycero-3-phosphoglycerol (n-C12:0) + H2O => laurate + Glycerophosphoglycerol + H+ | cytosol | 3.1.1.5 | (CB17B_RS00520 or WP_012425743.1 or WP_012423744.1) or (CB17B_RS08380 or CB17B_RS11110) | -
LPLIPAL2G140: Lysophospholipase L2 (2-acylglycerophosphoglycerol, n-C14:0) | 2-Acyl-sn-glycero-3-phosphoglycerol (n-C14:0) + H2O => Glycerophosphoglycerol + H+ + tetradecanoate (n-C14:0) | cytosol | 3.1.1.5 | (WP_012423744.1 or WP_012425743.1 or CB17B_RS00520) or (CB17B_RS08380 or CB17B_RS11110) | -
LPLIPAL2G141: Lysophospholipase L2 (2-acylglycerophosphoglycerol, n-C14:1) | 2-Acyl-sn-glycero-3-phosphoglycerol (n-C14:1) + H2O => Glycerophosphoglycerol + H+ + tetradecenoate (n-C14:1) | cytosol | 3.1.1.5 | (WP_012423744.1 or CB17B_RS00520 or WP_012425743.1) or (CB17B_RS08380 or CB17B_RS11110) | -
LPLIPAL2G160: Lysophospholipase L2 (2-acylglycerophosphoglycerol, n-C16:0) | 2-Acyl-sn-glycero-3-phosphoglycerol (n-C16:0) + H2O => Glycerophosphoglycerol + H+ + Hexadecanoate (n-C16:0) | cytosol | 3.1.1.5 | (WP_012423744.1 or CB17B_RS00520 or WP_012425743.1) or (CB17B_RS08380 or CB17B_RS11110) | -
LPLIPAL2G161: Lysophospholipase L2 (2-acylglycerophosphoglycerol, n-C16:1) | 2-Acyl-sn-glycero-3-phosphoglycerol (n-C16:1) + H2O => Glycerophosphoglycerol + H+ + Hexadecenoate (n-C16:1) | cytosol | 3.1.1.5 | (WP_012423744.1 or CB17B_RS00520 or WP_012425743.1) or (CB17B_RS11110 or CB17B_RS08380) | -
LPLIPAL2G180: Lysophospholipase L2 (2-acylglycerophosphoglycerol, n-C18:0) | 2-Acyl-sn-glycero-3-phosphoglycerol (n-C18:0) + H2O => Glycerophosphoglycerol + H+ + octadecanoate (n-C18:0) | cytosol | 3.1.1.5 | (CB17B_RS00520 or WP_012425743.1 or WP_012423744.1) or (CB17B_RS11110 or CB17B_RS08380) | -
LPLIPAL2G181: Lysophospholipase L2 (2-acylglycerophosphoglycerol, n-C18:1) | 2-Acyl-sn-glycero-3-phosphoglycerol (n-C18:1) + H2O => Glycerophosphoglycerol + H+ + octadecenoate (n-C18:1) | cytosol | 3.1.1.5 | (WP_012425743.1 or CB17B_RS00520 or WP_012423744.1) or (CB17B_RS11110 or CB17B_RS08380) | -
PETHCT: Phosphoethanolamine Cytidyltransferase | CTP + O-phosphonatoethanaminium(1-) + H+ => CDP-ethanolamine(1-) + Diphosphate | cytosol | 2.7.7.14 | CB17B_RS02855 | -
AGLPET: Alkyl Acylglycerol Phosphoethanolamine Transferase | 1-alkyl 2-acylglycerol + CDP-ethanolamine(1-) + H+ => 1-alkyl 2-acylglycerol 3-phosphoethanolamine + CMP + H2O | cytosol | - | CB17B_RS11750 or WP_012424298.1 | -
r0480: S-Adenosyl-L-Methionine:Ethanolamine-Phosphate N-Methyltransferase | S-Adenosyl-L-methionine + O-phosphonatoethanaminium(1-) <=> N-methylethanolaminium phosphate(1-) + S-Adenosyl-L-homocysteine + H+ | cytosol | 2.1.1.103 | WP_012424840.1 | -
MEAPCT: CTP:N-methylethanolamine-phosphate cytidylyltransferase | N-methylethanolaminium phosphate(1-) + CTP + H+ <=> CDP-N-methylethanolamine + Diphosphate | cytosol | - | CB17B_RS01050 or WP_012424611.1 | -